1313.39228 (emmamglass/Bacterial_Pathogens_GENRE_Database): Polycyclic aromatic hydrocarbon degradation
Organism: an organism or community that the file does not name
4 reactions and 1 gene.
The model file names no subsystems; reactions are grouped by the subsystem or pathway that their identifiers have in BiGG, VMH, KEGG or MetaCyc, so a group may be only a fragment of its pathway.
The model names genes by KEGG entries, such as pbm:CL52_14600. These are probably homologs, not this organism's own genes.

1. anthracene,NADH:oxygen oxidoreductase (1,2-hydroxylating) (rxn07518_c), EC 1.14.12.12
   Anthracene + NADH + O2 + H+ => cis-1,2-Anthracenediol + NAD  (cytosol)
   Genes: pbm:CL52_14600

2. R09159 (rxn16021_c), EC 1.14.12.12
   Benzpyrene + NADH + O2 + H+ => Benzo[a]pyrene-cis-9,10-dihydrodiol + NAD  (cytosol)
   Genes: pbm:CL52_14600

3. rxn11655 (rxn11655_c), EC 1.14.12.12
   Fluorene + NADH + O2 + H+ => (+)-(1R,2S)-cis-3,4-Dihydroxy-3,4-dihyd + NAD  (cytosol)
   Genes: pbm:CL52_14600

4. Fluorene,Nadh:Oxygen Oxidoreductase (rxn11654_c), EC 1.14.-.-, 1.14.12.-, 1.14.12.12
   NADH + O2 + H+ + Fluorene => 9-Fluorenol + H2O + NAD  (cytosol)
   Genes: pbm:CL52_14600